One subsystem of Mada85 (Talon-Jost/SynCom), a genome-scale metabolic model of an organism or community that the file does not name: 4 reactions and 3 genes.

- ATP + L-Glutamate ⇌ ADP + L-Glutamyl 5-phosphate in the cytosol. ATP:L-glutamate 5-phosphotransferase (EC 2.7.2.11), encoded by gnl_DSMZ_unitig_0_quiver_consensus_1115486_1116589.
- H+ + NADPH + L-Glutamyl 5-phosphate → Phosphate + NADP + L-Glutamate5-semialdehyde in the cytosol. L-glutamate-5-semialdehyde:NADP+ 5-oxidoreductase (phosphorylating) (EC 1.2.1.41), encoded by gnl_DSMZ_unitig_0_quiver_consensus_1117654_1118748.
- NADPH + L-Glutamyl 1-phosphate → Phosphate + NADP + L-Glutamate1-semialdehyde in the cytosol. (S)-4-Amino-5-oxopentanoate:NADP+ 5-oxidoreductase (EC 1.2.1.41), encoded by gnl_DSMZ_unitig_0_quiver_consensus_1117654_1118748.
- 2 H+ + NADH + 4-Hydroxy-L-glutamate ⇌ H2O + NAD + L-4-Hydroxyglutamatesemialdehyde in the cytosol. L-erythro-4-Hydroxyglutamate:NAD+ oxidoreductase (EC 1.2.1.88, 1.5.1.12), encoded by gnl_DSMZ_unitig_0_quiver_consensus_950074_948815.

Subsystem: L-Ndelta-acetylornithine biosynthesis